A KEGG organism pathway
Organism: Bacillus sp. HBCD-sjtu (Prokaryotes > Bacteria > Bacilli > Bacillus)
Derived from the reference map by orthology, which does not show that the pathway is active here.
Only part of this genome's gene assignments is listed here.

[Reactions]
  3-Dehydroquinate <=> 3-Dehydroshikimate. 3-Dehydroquinate <=> 3-Dehydroshikimate + H2O (R03084, EC 4.2.1.10). Catalysed by 3-dehydroquinate dehydratase II: aroQ (CU648_07425).
  L-Phenylalanine => Phenylpyruvate. L-Phenylalanine + H2O + Oxygen <=> Phenylpyruvate + Ammonia + Hydrogen peroxide (R00689, EC 1.4.3.2). Catalysed by L-amino-acid oxidase: CU648_24490.
  L-Tyrosine => 3-(4-Hydroxyphenyl)pyruvate. L-Tyrosine + H2O + Oxygen <=> 3-(4-Hydroxyphenyl)pyruvate + Ammonia + Hydrogen peroxide (R00729, EC 1.4.3.2). Catalysed by L-amino-acid oxidase: CU648_24490.

Name of this pathway: Phenylalanine, tyrosine and tryptophan biosynthesis - Bacillus sp. HBCD-sjtu
KEGG pathway bahb00400
Class: Metabolism > Amino acid metabolism
